Cardiolipin Biosynthesis CL(14:0/20:0/a-21:0/i-22:0) (SMP0201631, PW203324)

Organism: Homo sapiens
Category: Metabolite Pathway / Metabolic

Summary
Cardiolipin (CL) is an important component of the inner mitochondrial membrane where it constitutes about 20% of the total lipid composition. It is essential for the optimal function of numerous enzymes that are involved in mitochondrial energy metabolism (Wikipedia). Cardiolipin biosynthesis occurs mainly in the mitochondria, but there also exists an alternative synthesis route for CDP-diacylglycerol that takes place in the endoplasmic reticulum. This second route may supplement this pathway. All membrane-localized enzymes are coloured dark green in the image. First, dihydroxyacetone phosphate (or glycerone phosphate) from glycolysis is used by the cytosolic enzyme glycerol-3-phosphate dehydrogenase [NAD(+)] to synthesize sn-glycerol 3-phosphate. Second, the mitochondrial outer membrane enzyme glycerol-3-phosphate acyltransferase esterifies an acyl-group to the sn-1 position of sn-glycerol 3-phosphate to form 1-acyl-sn-glycerol 3-phosphate (lysophosphatidic acid or LPA). Third, the enzyme 1-acyl-sn-glycerol-3-phosphate acyltransferase converts LPA into phosphatidic acid (PA or 1,2-diacyl-sn-glycerol 3-phosphate) by esterifying an acyl-group to the sn-2 position of the glycerol backbone. PA is then transferred to the inner mitochondrial membrane to continue cardiolipin synthesis. Fourth, magnesium-dependent phosphatidate cytidylyltransferase catalyzes the conversion of PA into CDP-diacylglycerol. Fifth, CDP-diacylglycerol--glycerol-3-phosphate 3-phosphatidyltransferase synthesizes phosphatidylglycerophosphate (PGP). Sixth, phosphatidylglycerophosphatase and protein-tyrosine phosphatase dephosphorylates PGP to form phosphatidylglycerol (PG). Last, cardiolipin synthase catalyzes the synthesis of cardiolipin by transferring a phosphatidyl group from a second CDP-diacylglycerol to PG. It requires a divalent metal cation cofactor.

Reactions among these elements
1. Dihydroxyacetone phosphate + NADH => Glycerol 3-phosphate + NAD; catalysed by Glycerol-3-phosphate dehydrogenase [NAD(+)], cytoplasmic (GPD1)
2. CDP-DG(14:0/20:0) + Glycerol 3-phosphate => PGP(14:0/20:0) + Cytidine monophosphate; catalysed by CDP-diacylglycerol--glycerol-3-phosphate 3-phosphatidyltransferase, mitochondrial
3. Tetradecanoyl-CoA  + Glycerol 3-phosphate => Coenzyme A + LysoPA(14:0/0:0); catalysed by Glycerol-3-phosphate acyltransferase (GPAM), glycerol-3-phosphate acyltransferase
4. LysoPA(14:0/0:0) + Eicosanoyl-CoA => Coenzyme A + PA(14:0/20:0); catalysed by 1-Acyl-sn-glycerol-3-phosphate acyltransferase epsilon

Proteins
Glycerol-3-phosphate dehydrogenase [NAD(+)], cytoplasmic (GPD1, P21695); 1-Acyl-sn-glycerol-3-phosphate acyltransferase epsilon (AGPAT5, Q9NUQ2); Phosphatidate cytidylyltransferase 2 (CDS2, O95674); CDP-diacylglycerol--glycerol-3-phosphate 3-phosphatidyltransferase, mitochondrial (PGS1, Q32NB8); Phosphatidylglycerophosphatase and protein-tyrosine phosphatase 1 (PTPMT1, Q8WUK0); Cardiolipin synthase (CRLS1, Q9UJA2); Glycerol-3-phosphate acyltransferase

Genes in the diagram
GPAM

Metabolites
CDP-DG(14:0/20:0); CDP-DG(a-21:0/i-22:0); Coenzyme A; Cytidine monophosphate; Cytidine triphosphate; Dihydroxyacetone phosphate; Eicosanoyl-CoA; Glycerol 3-phosphate; Hydrogen Ion; LysoPA(14:0/0:0); NAD; NADH; PA(14:0/20:0); PG(16:0/16:0); PGP(14:0/20:0); Phosphate; Pyrophosphate; Tetradecanoyl-CoA ; Water

References
PMID 16678169, PMID 21173190, PMID 22409430, PMID 18238778, PMID 16460752, PMID 24549054, PMID 7772607, PMID 14702039, PMID 17974005